Cardiolipin Biosynthesis CL(14:1(11Z)/14:1(9Z)/20:1(11Z)/22:1(9Z)) (SMP0008815, PW009673)

Organism: Saccharomyces cerevisiae
Category: Metabolite Pathway / Metabolic

Summary:
The biosynthesis of cardiolipin (CL) begins in the endoplasmic reticulum. Glycerone phosphate interacts with an NADPH resulting in the release of NADP and glycerol 3-phosphate. Glycerol 3-phosphate reacts with glycerol-3-phosphate O-acyltransferase resulting in the release of 1-acyl-sn-glycerol 3-phosphate (lysophosphatidic acid or LysoPA). The resulting compound reacts with an acyl-CoA via lysophosphatidate acyltransferase, resulting in the release of a phosphatidic acid (PA or 1,2-diacyl-sn-glycerol 3-phosphate). Phosphatidic acid is transported to the mitochondrial outer membrane. Once in, it gets transported into the mitochondrial inner membrane. The phosphatidic acid reacts with cytidine triphosphate through a phosphatidate cytidyltransferase resulting in the release of a CDP-diacylglycerol (CDP-DG). The resulting compound reacts with a glycerol 3-phosphate through a CDP-diacylglycerol-glycerol-3-phosphate 3-phosphatidyltransferase resulting in the release of cytidine monophosphate and phosphatidylglycerophosphate (PGP). PGP reacts with phosphatidylglycerophosphatase GEP4 resulting in the release of phosphatidylglycerol (PG). PG reacts with a CDP-DG through a cardiolipin synthase resulting in the release of CL and cytidine monophosphate. Cardiolipin remodelling begins with the removal of an acyl chain to form 1-monolysocardiolipin (1-MLCL) via the lipase Cld1p. This is followed by the enzyme Taz1p transferring an acyl chain from a phospholipid (e.g. phosphatidylcholine) to reform cardiolipin.

Reactions:
1. Hydrogen Ion + Glycerone phosphate + NADPH => NADP + Glycerol 3-phosphate
2. (2E)-Hexadecenoyl-CoA + Glycerol 3-phosphate => Coenzyme A + 1-palmitoylglycerol 3-phosphate; catalyst: Glycerol-3-phosphate O-acyltransferase (GPT2, SCT1)
3. Palmityl-CoA + 1-palmitoylglycerol 3-phosphate => Coenzyme A + PA(14:1(11Z)/14:1(9Z)); catalyst: oleoyl-CoA: lysophosphatidate acyltransferase (LOA1, ALE1, TGL4, SLC1, TGL5)
4. Transport: PA(14:1(11Z)/14:1(9Z)) [Mitochondrial Outer Membrane] => PA(14:1(11Z)/14:1(9Z)) [Inner Membrane]; transporter: Ups1/Mdm35p heterodimer (UPS1, MDM35)
5. Transport: PA(14:1(11Z)/14:1(9Z)) [Endoplasmic Reticulum] => PA(14:1(11Z)/14:1(9Z)) [Mitochondrial Outer Membrane]; transporter: ERMES COMPLEX (MMM1, MDM12, MDM10, MDM34)
6. PA(14:1(11Z)/14:1(9Z)) + Cytidine triphosphate + Hydrogen Ion => CDP-DG(14:1(11Z)/14:1(9Z)) + Pyrophosphate; catalyst: Phosphatidate cytidylyltransferase (CDS1, TAM41); EC 2.7.7.41
7. CDP-DG(14:1(11Z)/14:1(9Z)) + Glycerol 3-phosphate => Cytidine monophosphate + PGP(16:0/16:0) + Hydrogen Ion; catalyst: CDP-diacylglycerol--glycerol-3-phosphate 3-phosphatidyltransferase (PGS1); EC 2.7.8.5
8. Water + PGP(16:0/16:0) => PG(16:0/16:0) + Phosphate; catalyst: Phosphatidylglycerophosphatase GEP4, mitochondrial (GEP4); EC 3.1.3.27
9. PG(16:0/16:0) + CDP-DG(20:1(11Z)/22:1(9Z)) => Cytidine monophosphate + Hydrogen Ion + CL(14:1(11Z)/14:1(9Z)/20:1(11Z)/22:1(9Z)); catalyst: Cardiolipin synthase (CMP-forming) (CRD1); EC 2.7.8.41
10. CL(14:1(11Z)/14:1(9Z)/20:1(11Z)/22:1(9Z)) => CL(14:1(11Z)/14:1(9Z)/20:1(11Z)/22:1(9Z)) (the change is not specified)
11. CL(14:1(11Z)/14:1(9Z)/20:1(11Z)/22:1(9Z)) => 1-MLCL(0:0/16:0/16:0/16:0); catalyst: lipase Cldp1 (CENPK1137D_3078)
12. 1-MLCL(0:0/16:0/16:0/16:0) => 2-MLCL(16:0/16:0/16:0/0:0)
13. 2-MLCL(16:0/16:0/16:0/0:0) => 2-MLCL(16:0/16:0/16:0/0:0) (the change is not specified)
14. 2-MLCL(16:0/16:0/16:0/0:0) => CL(14:1(11Z)/14:1(9Z)/20:1(11Z)/22:1(9Z)); catalyst: transacylase Taz1p (CENPK1137D_1833)

Proteins:
Glycerol-3-phosphate O-acyltransferase 2 (GPT2, P36148); Glycerol-3-phosphate O-acyltransferase 1 (SCT1, P32784); acyl-CoA:lyso-phospholipid acyltransferase (ALE1, Q08548); Probable 1-acyl-sn-glycerol-3-phosphate acyltransferase (SLC1, P33333); Lipase 4 (TGL4, P36165); Lysophosphatidic acid:oleoyl-CoA acyltransferase 1 (LOA1, Q06508); Lipase 5 (TGL5, Q12043); CDP-diacylglycerol--glycerol-3-phosphate 3-phosphatidyltransferase (PGS1, P25578); Phosphatidate cytidylyltransferase, mitochondrial (TAM41, P53230); Phosphatidylglycerophosphatase GEP4, mitochondrial (GEP4, P38812); Protein UPS1, mitochondrial (UPS1, Q05776); Mitochondrial distribution and morphology protein 34 (MDM34, P53083); Phosphatidate cytidylyltransferase (CDS1, P38221); Mitochondrial distribution and morphology protein 35 (MDM35, O60200); Maintenance of mitochondrial morphology protein 1 (MMM1, P41800); Mitochondrial distribution and morphology protein 10 (MDM10, P18409); Mitochondrial distribution and morphology protein 12 (MDM12, Q92328); Cardiolipin synthase (CMP-forming) (CRD1, Q07560); lipase Cldp1 (CENPK1137D_3078, N1P9W4); transacylase Taz1p (CENPK1137D_1833, N1NWI7)

Metabolites:
(2E)-Hexadecenoyl-CoA; 1-MLCL(0:0/16:0/16:0/16:0); 1-palmitoylglycerol 3-phosphate; 2-MLCL(16:0/16:0/16:0/0:0); CDP-DG(14:1(11Z)/14:1(9Z)); CDP-DG(20:1(11Z)/22:1(9Z)); CL(14:1(11Z)/14:1(9Z)/20:1(11Z)/22:1(9Z)); Coenzyme A; Cytidine monophosphate; Cytidine triphosphate; Glycerol 3-phosphate; Glycerone phosphate; Hydrogen Ion; NADP; NADPH; PA(14:1(11Z)/14:1(9Z)); PG(16:0/16:0); PGP(16:0/16:0); Palmityl-CoA; Phosphate; Pyrophosphate; Water

References:
PMID 8196651, PMID 7961476, PMID 15210723, PMID 7476212, PMID 8789261, PMID 9169874, PMID 11544256, PMID 8196765, PMID 24374639, PMID 7608137, PMID 1332308, PMID 8972579, PMID 8203164